Lysine biosynthesis in Blautia hydrogenotrophica (metagenomic species pangenome msp_0112)
Subsystem of Gut microbiome atlas model msp_0112, a genome-scale metabolic model of Blautia hydrogenotrophica (metagenomic species pangenome msp_0112). It holds 14 reactions.
The model file names no subsystems; reactions are grouped by the subsystem or pathway that their identifiers have in BiGG, VMH, KEGG or MetaCyc, so a group may be only a fragment of its pathway.

1. L-2-Aminoadipate:2-oxoglutarate aminotransferase, EC 2.6.1.39
   2-Oxoglutarate + L-2-Aminoadipate <=> L-Glutamate + 2-Oxoadipate  (cytosol)

2. Acetyl-L,L-diaminopimelate aminotransferase, EC 2.6.1.-
   2-Oxoglutarate + N-acetyl-LL-2,6-diaminopimelate <=> L-Glutamate + L-2-Acetamido-6-oxopimelate  (cytosol)

3. N-Succinyl-L-2,6-diaminoheptanedioate:2-ocoglytarate, EC 2.6.1.17
   2-Oxoglutarate + N-Succinyl-L-2,6-diaminopimelate <=> L-Glutamate + N-Succinyl-L-2-amino-6-oxopimelate  (cytosol)

4. Acetyl-CoA:L-2,3,4,5-tetrahydrodipicolinate N2-acetyltransferase, EC 2.3.1.89
   H2O + Acetyl-CoA + tetrahydrodipicolinate <=> CoA + L-2-Acetamido-6-oxopimelate  (cytosol)

5. N6-Acetyl-LL-2,6-diaminoheptanedioate amidohydrolase, EC 3.5.1.47
   H2O + N-acetyl-LL-2,6-diaminopimelate => Acetate + LL-2,6-Diaminopimelate  (cytosol)

6. N-Succinyl-LL-2,6-diaminoheptanedioate amidohydrolase, EC 3.5.1.18
   H2O + N-Succinyl-L-2,6-diaminopimelate <=> Succinate + LL-2,6-Diaminopimelate  (cytosol)

7. LL-2,6-Diaminoheptanedioate 2-epimerase, EC 5.1.1.7
   LL-2,6-Diaminopimelate <=> meso-2,6-Diaminopimelate  (cytosol)

8. meso-2,6-Diaminoheptanedioate carboxy-lyase, EC 4.1.1.20
   H+ + meso-2,6-Diaminopimelate => CO2 + L-Lysine  (cytosol)

9. meso-2,6-diaminoheptanedioate:NADP+ oxidoreductase (deaminating), EC 1.4.1.16
   H2O + NADP + meso-2,6-Diaminopimelate <=> NADPH + NH3 + H+ + L-2-Amino-6-oxopimelate  (cytosol)

10. UDP-N-acetylmuramoyl-L-alanyl-D-glutamate:meso-2,6-, EC 6.3.2.13
   ATP + meso-2,6-Diaminopimelate + UDP-N-acetylmuramoyl-L-alanyl-D-glutamate => ADP + Phosphate + H+ + UDP-N-acetylmuramoyl-L-alanyl-D-gamma-glutamyl-meso-2-6-diaminopimelate  (cytosol)

11. UDP-N-acetylmuramoyl-L-alanyl-D-glutamyl-meso-2,6-, EC 6.3.2.10, 6.3.2.15
   ATP + Ala-Ala + UDP-N-acetylmuramoyl-L-alanyl-D-gamma-glutamyl-meso-2-6-diaminopimelate => ADP + Phosphate + H+ + UDP-N-acetylmuramoyl-L-alanyl-D-glutamyl-6-carboxy-L-lysyl-D-alanyl- D-alanine  (cytosol)

12. LL-2,6-diaminoheptanedioate:2-oxoglutarate aminotransferase, EC 2.6.1.83
   2-Oxoglutarate + LL-2,6-Diaminopimelate => H2O + L-Glutamate + H+ + tetrahydrodipicolinate  (cytosol)

13. 2,3,4,5-Tetrahydrodipicolinate:NAD+ oxidoreductase, EC 1.3.1.26
   NAD + tetrahydrodipicolinate <=> NADH + H+ + Dihydrodipicolinate  (cytosol)

14. 2,3,4,5-Tetrahydrodipicolinate:NADP+ oxidoreductase, EC 1.3.1.26
   NADP + tetrahydrodipicolinate <=> NADPH + H+ + Dihydrodipicolinate  (cytosol)